Pathway: Phenylalanine, tyrosine and tryptophan biosynthesis - Dokdonia sp. MED134
KEGG pathway dok00400
Organism: Dokdonia sp. MED134 (Prokaryotes > Bacteria > Bacteroidota > Dokdonia)
Derived from the reference map by orthology, which does not show that the pathway is active here.
Class: Metabolism > Amino acid metabolism

[Tryptophan biosynthesis, chorismate => tryptophan (module M00023, complete in this genome)]
(1) Chorismate => Anthranilate. Chorismate + Ammonia <=> Anthranilate + Pyruvate + H2O (R00985, EC 4.1.3.27). Catalysed by anthranilate synthase component I: trpE (MED134_13256); anthranilate synthase component II: pabA (MED134_13251). Alternatively: Chorismate + L-Glutamine <=> Anthranilate + Pyruvate + L-Glutamate (R00986, EC 4.1.3.27). Catalysed by anthranilate synthase component I: trpE; anthranilate synthase component II: pabA.
(2) Anthranilate <=> N-(5-Phospho-D-ribosyl)anthranilate. N-(5-Phospho-D-ribosyl)anthranilate + Diphosphate <=> Anthranilate + 5-Phospho-alpha-D-ribose 1-diphosphate (R01073, EC 2.4.2.18). Catalysed by anthranilate phosphoribosyltransferase: trpD (MED134_13236).
(3) N-(5-Phospho-D-ribosyl)anthranilate <=> 1-(2-Carboxyphenylamino)-1-deoxy-D-ribulose 5-phosphate (R03509, EC 5.3.1.24). Catalysed by phosphoribosylanthranilate isomerase: trpF (MED134_13221).
(4) 1-(2-Carboxyphenylamino)-1-deoxy-D-ribulose 5-phosphate <=> Indoleglycerol phosphate. 1-(2-Carboxyphenylamino)-1-deoxy-D-ribulose 5-phosphate <=> Indoleglycerol phosphate + CO2 + H2O (R03508, EC 4.1.1.48). Catalysed by indole-3-glycerol phosphate synthase: trpC (MED134_13231).
(5) Indoleglycerol phosphate <=> L-Tryptophan. L-Serine + Indoleglycerol phosphate <=> L-Tryptophan + D-Glyceraldehyde 3-phosphate + H2O (R02722, EC 4.2.1.20). Catalysed by tryptophan synthase alpha chain: trpA (MED134_13211); tryptophan synthase beta chain: trpB (MED134_13216).

[Shikimate pathway, phosphoenolpyruvate + erythrose-4P => chorismate (module M00022, partly present)]
(1) Phosphoenolpyruvate + D-Erythrose 4-phosphate => 2-Dehydro-3-deoxy-D-arabino-heptonate 7-phosphate. Reaction R01826. No gene is listed for this step.
(2) 2-Dehydro-3-deoxy-D-arabino-heptonate 7-phosphate => 3-Dehydroquinate. 2-Dehydro-3-deoxy-D-arabino-heptonate 7-phosphate <=> 3-Dehydroquinate + Orthophosphate (R03083, EC 4.2.3.4). Catalysed by 3-dehydroquinate synthase: aroB (MED134_14767).
(3) 3-Dehydroquinate <=> 3-Dehydroshikimate. 3-Dehydroquinate <=> 3-Dehydroshikimate + H2O (R03084, EC 4.2.1.10). Catalysed by 3-dehydroquinate dehydratase II: aroQ (MED134_02815).
(4) 3-Dehydroshikimate <=> Shikimate. Reaction R02413. No gene is listed for this step.
(5) Shikimate => Shikimate 3-phosphate. ATP + Shikimate <=> ADP + Shikimate 3-phosphate (R02412, EC 2.7.1.71). Catalysed by shikimate kinase: aroK (MED134_13086).
(6) Shikimate 3-phosphate <=> 5-O-(1-Carboxyvinyl)-3-phosphoshikimate. Phosphoenolpyruvate + Shikimate 3-phosphate <=> Orthophosphate + 5-O-(1-Carboxyvinyl)-3-phosphoshikimate (R03460, EC 2.5.1.19). Catalysed by 3-phosphoshikimate 1-carboxyvinyltransferase: MED134_16129.
(7) 5-O-(1-Carboxyvinyl)-3-phosphoshikimate => Chorismate. 5-O-(1-Carboxyvinyl)-3-phosphoshikimate <=> Chorismate + Orthophosphate (R01714, EC 4.2.3.5). Catalysed by chorismate synthase: aroC (MED134_03779).

[Phenylalanine biosynthesis, chorismate => phenylpyruvate => phenylalanine (module M00024, partly present)]
(1) Chorismate <=> Prephenate (R01715, EC 5.4.99.5). Catalysed by chorismate mutase: MED134_01685.
(2) Prephenate => Phenylpyruvate. Prephenate <=> Phenylpyruvate + H2O + CO2 (R01373, EC 4.2.1.51). Catalysed by prephenate dehydratase: pheA3 (MED134_01670).
(3) Phenylpyruvate <=> L-Phenylalanine. L-Phenylalanine + 2-Oxoglutarate <=> Phenylpyruvate + L-Glutamate (R00694, EC 2.6.1.1, 2.6.1.9). Catalysed by aspartate aminotransferase: MED134_01460, MED134_12616; histidinol-phosphate aminotransferase: hisC (MED134_04884).

[Tyrosine biosynthesis, chorismate => HPP => tyrosine (module M00025, partly present)]
(1) Chorismate <=> Prephenate. Reaction R01715 (MED134_01685), as in step 1 of module M00024.
(2) Prephenate <=> 3-(4-Hydroxyphenyl)pyruvate. Prephenate + NAD+ <=> 3-(4-Hydroxyphenyl)pyruvate + CO2 + NADH + H+ (R01728, EC 1.3.1.12). Catalysed by prephenate dehydrogenase: pheA1 (MED134_01680).
(3) 3-(4-Hydroxyphenyl)pyruvate <=> L-Tyrosine. L-Tyrosine + 2-Oxoglutarate <=> 3-(4-Hydroxyphenyl)pyruvate + L-Glutamate (R00734, EC 2.6.1.1, 2.6.1.9). Catalysed by aspartate aminotransferase: MED134_01460, MED134_12616; histidinol-phosphate aminotransferase: hisC.

[Further reactions]
* L-Arogenate => L-Phenylalanine. L-Arogenate <=> L-Phenylalanine + H2O + CO2 (R00691, EC 4.2.1.51). Catalysed by prephenate dehydratase: pheA3.
* Indoleglycerol phosphate <=> Indole. Indoleglycerol phosphate <=> Indole + D-Glyceraldehyde 3-phosphate (R02340, EC 4.2.1.20). Catalysed by tryptophan synthase alpha chain: trpA; tryptophan synthase beta chain: trpB.
* Indole => L-Tryptophan. L-Serine + Indole <=> L-Tryptophan + H2O (R00674, EC 4.2.1.20). Catalysed by tryptophan synthase alpha chain: trpA; tryptophan synthase beta chain: trpB.
* L-Phenylalanine => L-Tyrosine. Tetrahydrobiopterin + L-Phenylalanine + Oxygen <=> Dihydrobiopterin + L-Tyrosine + H2O (R01795, EC 1.14.16.1). Catalysed by phenylalanine-4-hydroxylase: phhA (MED134_11651).

[Modules complete in this genome]
* Tryptophan biosynthesis, chorismate => tryptophan (M00023)
